Biosynthesis of nucleotide sugars - Magnetococcus marinus
KEGG pathway mgm01250
Organism: Magnetococcus marinus (Prokaryotes > Bacteria > other Pseudomonadota > Magnetococcus)
Genes are placed on KEGG's reference pathway by orthology. The organism may not use every step.
Class: Pathway map

[UDP-MurNAc biosynthesis, Fru-6P => UDP-MurNAc (module M00995, complete in this genome)]
1. D-Fructose 6-phosphate => D-Glucosamine 6-phosphate. L-Glutamine + D-Fructose 6-phosphate <=> L-Glutamate + D-Glucosamine 6-phosphate (R00768, EC 2.6.1.16). Catalysed by glutamine---fructose-6-phosphate transaminase (isomerizing): Mmc1_3455.
2. D-Glucosamine 6-phosphate => alpha-D-Glucosamine 1-phosphate. alpha-D-Glucosamine 1-phosphate <=> D-Glucosamine 6-phosphate (R02060, EC 5.4.2.10). Catalysed by phosphoglucosamine mutase: Mmc1_0360.
3. alpha-D-Glucosamine 1-phosphate => N-Acetyl-alpha-D-glucosamine 1-phosphate. Acetyl-CoA + alpha-D-Glucosamine 1-phosphate <=> CoA + N-Acetyl-alpha-D-glucosamine 1-phosphate (R05332, EC 2.3.1.157). Catalysed by bifunctional UDP-N-acetylglucosamine pyrophosphorylase / glucosamine-1-phosphate N-acetyltransferase: Mmc1_3456.
4. N-Acetyl-alpha-D-glucosamine 1-phosphate => UDP-N-acetyl-alpha-D-glucosamine. UTP + N-Acetyl-alpha-D-glucosamine 1-phosphate <=> Diphosphate + UDP-N-acetyl-alpha-D-glucosamine (R00416, EC 2.7.7.23). Catalysed by bifunctional UDP-N-acetylglucosamine pyrophosphorylase / glucosamine-1-phosphate N-acetyltransferase: Mmc1_3456.
5. UDP-N-acetyl-alpha-D-glucosamine => UDP-N-acetyl-3-(1-carboxyvinyl)-D-glucosamine. Phosphoenolpyruvate + UDP-N-acetyl-alpha-D-glucosamine <=> UDP-N-acetyl-3-(1-carboxyvinyl)-D-glucosamine + Orthophosphate (R00660, EC 2.5.1.7). Catalysed by UDP-N-acetylglucosamine 1-carboxyvinyltransferase: Mmc1_1221.
6. UDP-N-acetyl-3-(1-carboxyvinyl)-D-glucosamine => UDP-N-acetylmuramate. UDP-N-acetylmuramate + NAD+ <=> UDP-N-acetyl-3-(1-carboxyvinyl)-D-glucosamine + NADH + H+ (R03191, EC 1.3.1.98). Catalysed by UDP-N-acetylmuramate dehydrogenase: Mmc1_0751. Alternatively: UDP-N-acetylmuramate + NADP+ <=> UDP-N-acetyl-3-(1-carboxyvinyl)-D-glucosamine + NADPH + H+ (R03192, EC 1.3.1.98). Catalysed by UDP-N-acetylmuramate dehydrogenase: Mmc1_0751.

[ADP-LDmanHep biosynthesis, sedoheptulose-7P => ADP-LDmanHep (module M00064, complete in this genome)]
1. Sedoheptulose 7-phosphate <=> D-glycero-beta-D-manno-Heptose 7-phosphate (R05645, EC 5.3.1.28). Catalysed by D-sedoheptulose 7-phosphate isomerase: Mmc1_2299, Mmc1_2311.
2. D-glycero-beta-D-manno-Heptose 7-phosphate => D-glycero-beta-D-manno-Heptose 1,7-bisphosphate. ATP + D-glycero-beta-D-manno-Heptose 7-phosphate <=> ADP + D-glycero-beta-D-manno-Heptose 1,7-bisphosphate (R05646, EC 2.7.1.167). Catalysed by D-beta-D-heptose 7-phosphate kinase / D-beta-D-heptose 1-phosphate adenosyltransferase: Mmc1_1554.
3. D-glycero-beta-D-manno-Heptose 1,7-bisphosphate => D-glycero-beta-D-manno-Heptose 1-phosphate. D-glycero-beta-D-manno-Heptose 1,7-bisphosphate + H2O <=> D-glycero-beta-D-manno-Heptose 1-phosphate + Orthophosphate (R05647, EC 3.1.3.82). Catalysed by D-glycero-D-manno-heptose 1,7-bisphosphate phosphatase: Mmc1_1555.
4. D-glycero-beta-D-manno-Heptose 1-phosphate => ADP-D-glycero-beta-D-manno-heptose. ATP + D-glycero-beta-D-manno-Heptose 1-phosphate <=> Diphosphate + ADP-D-glycero-beta-D-manno-heptose (R05644, EC 2.7.7.70). Catalysed by D-beta-D-heptose 7-phosphate kinase / D-beta-D-heptose 1-phosphate adenosyltransferase: Mmc1_1554.
5. ADP-D-glycero-beta-D-manno-heptose <=> ADP-L-glycero-beta-D-manno-heptose (R05176, EC 5.1.3.20). Catalysed by ADP-L-glycero-D-manno-heptose 6-epimerase: Mmc1_1553.

[GDP-D-Rha4N biosynthesis, Fru-6P => GDP-D-Rha4N (module M01006, complete in this genome)]
1. D-Fructose 6-phosphate <=> D-Mannose 6-phosphate. D-Mannose 6-phosphate <=> D-Fructose 6-phosphate (R00772, EC 5.3.1.8). Catalysed by mannose-1-phosphate guanylyltransferase / mannose-6-phosphate isomerase: Mmc1_0913.
2. D-Mannose 6-phosphate <=> D-Mannose 1-phosphate (R01818, EC 5.4.2.8). Catalysed by phosphomannomutase / phosphoglucomutase: Mmc1_0332.
3. D-Mannose 1-phosphate => GDP-mannose. GTP + D-Mannose 1-phosphate <=> Diphosphate + GDP-mannose (R00885, EC 2.7.7.13). Catalysed by mannose-1-phosphate guanylyltransferase: Mmc1_0612; mannose-1-phosphate guanylyltransferase / mannose-6-phosphate isomerase: Mmc1_0913.
4. GDP-mannose => GDP-4-dehydro-6-deoxy-D-mannose. GDP-mannose <=> GDP-4-dehydro-6-deoxy-D-mannose + H2O (R00888, EC 4.2.1.47). Catalysed by GDPmannose 4,6-dehydratase: Mmc1_1429, Mmc1_2435.
5. GDP-4-dehydro-6-deoxy-D-mannose => GDP-4-amino-4,6-dideoxy-alpha-D-mannose. GDP-4-amino-4,6-dideoxy-alpha-D-mannose + 2-Oxoglutarate <=> GDP-4-dehydro-6-deoxy-D-mannose + L-Glutamate (R10460, EC 2.6.1.102). Catalysed by perosamine synthetase: Mmc1_0563.

[CMP-KDO biosynthesis, ribulose-5P => CMP-KDO (module M00063, complete in this genome)]
1. D-Ribulose 5-phosphate => D-Arabinose 5-phosphate. D-Arabinose 5-phosphate <=> D-Ribulose 5-phosphate (R01530, EC 5.3.1.13). Catalysed by arabinose-5-phosphate isomerase: Mmc1_3339.
2. D-Arabinose 5-phosphate => 3-Deoxy-D-manno-octulosonate 8-phosphate. 3-Deoxy-D-manno-octulosonate 8-phosphate + Orthophosphate <=> Phosphoenolpyruvate + D-Arabinose 5-phosphate + H2O (R03254, EC 2.5.1.55). Catalysed by 2-dehydro-3-deoxyphosphooctonate aldolase (KDO 8-P synthase): Mmc1_1558.
3. 3-Deoxy-D-manno-octulosonate 8-phosphate => 3-Deoxy-D-manno-octulosonate. 3-Deoxy-D-manno-octulosonate 8-phosphate + H2O <=> 3-Deoxy-D-manno-octulosonate + Orthophosphate (R03350, EC 3.1.3.45). Catalysed by 3-deoxy-D-manno-octulosonate 8-phosphate phosphatase (KDO 8-P phosphatase): Mmc1_3338.
4. 3-Deoxy-D-manno-octulosonate => CMP-3-deoxy-D-manno-octulosonate. CTP + 3-Deoxy-D-manno-octulosonate <=> Diphosphate + CMP-3-deoxy-D-manno-octulosonate (R03351, EC 2.7.7.38). Catalysed by 3-deoxy-manno-octulosonate cytidylyltransferase (CMP-KDO synthetase): Mmc1_2117.

[dTDP-L-Rha biosynthesis, Glc-1P => dTDP-L-Rha (module M00793, complete in this genome)]
1. D-Glucose 1-phosphate => dTDP-glucose. dTTP + D-Glucose 1-phosphate <=> Diphosphate + dTDP-glucose (R02328, EC 2.7.7.24). Catalysed by glucose-1-phosphate thymidylyltransferase: Mmc1_1406.
2. dTDP-glucose => dTDP-4-oxo-6-deoxy-D-glucose. dTDP-glucose <=> dTDP-4-oxo-6-deoxy-D-glucose + H2O (R06513, EC 4.2.1.46). Catalysed by dTDP-glucose 4,6-dehydratase: Mmc1_1405.
3. dTDP-4-oxo-6-deoxy-D-glucose <=> dTDP-4-dehydro-beta-L-rhamnose (R06514, EC 5.1.3.13). Catalysed by dTDP-4-dehydrorhamnose 3,5-epimerase: Mmc1_2443, Mmc1_3490.
4. dTDP-4-dehydro-beta-L-rhamnose => dTDP-L-rhamnose. dTDP-L-rhamnose + NADP+ <=> dTDP-4-dehydro-beta-L-rhamnose + NADPH + H+ (R02777, EC 1.1.1.133). Catalysed by dTDP-4-dehydrorhamnose reductase: Mmc1_1055, Mmc1_2124.

[UDP-Xyl/L-Ara biosynthesis, UDP-Glc => UDP-Xyl => UDP-L-Ala (module M00997, complete in this genome)]
1. UDP-glucose => UDP-glucuronate. UDP-glucose + H2O + 2 NAD+ <=> UDP-glucuronate + 2 NADH + 2 H+ (R00286, EC 1.1.1.22). Catalysed by UDPglucose 6-dehydrogenase: Mmc1_0333.
2. UDP-glucuronate => UDP-D-xylose. UDP-glucuronate <=> UDP-D-xylose + CO2 (R01384, EC 4.1.1.35). Catalysed by UDP-glucuronate decarboxylase: Mmc1_1535.
3. UDP-D-xylose <=> UDP-L-arabinose. UDP-L-arabinose <=> UDP-D-xylose (R01473, EC 5.1.3.5). Catalysed by UDP-arabinose 4-epimerase: Mmc1_0768.

[GDP-DDmanHep biosynthesis, sedoheptulose-7P => GDP-DDmanHep (module M01028, partly present)]
1. Sedoheptulose 7-phosphate <=> D-glycero-alpha-D-manno-Heptose 7-phosphate (R09769, EC 5.3.1.28). Catalysed by D-sedoheptulose 7-phosphate isomerase: Mmc1_2299, Mmc1_2311.
2. D-glycero-alpha-D-manno-Heptose 7-phosphate => D-glycero-alpha-D-manno-Heptose 1,7-bisphosphate. D-glycero-alpha-D-manno-Heptose 7-phosphate + ATP <=> D-glycero-alpha-D-manno-Heptose 1,7-bisphosphate + ADP (R09770, EC 2.7.1.168). Catalysed by D-glycero-alpha-D-manno-heptose-7-phosphate kinase: Mmc1_0617.
3. D-glycero-alpha-D-manno-Heptose 1,7-bisphosphate => D-glycero-alpha-D-manno-Heptose 1-phosphate. D-glycero-alpha-D-manno-Heptose 1,7-bisphosphate + H2O <=> D-glycero-alpha-D-manno-Heptose 1-phosphate + Orthophosphate (R09771, EC 3.1.3.83). Catalysed by D-glycero-D-manno-heptose 1,7-bisphosphate phosphatase: Mmc1_1555.
4. D-glycero-alpha-D-manno-Heptose 1-phosphate => GDP-D-glycero-alpha-D-manno-heptose. Reaction R09772. No gene is listed for this step.

[UDP-ManNAc3NAcA biosynthesis, UDP-GlcNAc => UDP-ManNAc3NAcA (module M01035, partly present)]
1. UDP-N-acetyl-alpha-D-glucosamine => UDP-N-acetyl-2-amino-2-deoxy-D-glucuronate. UDP-N-acetyl-alpha-D-glucosamine + 2 NAD+ + H2O <=> UDP-N-acetyl-2-amino-2-deoxy-D-glucuronate + 2 NADH + 2 H+ (R00421, EC 1.1.1.136). Catalysed by UDP-N-acetyl-D-glucosamine/UDP-N-acetyl-D-galactosamine dehydrogenase: Mmc1_1493.
2. UDP-N-acetyl-2-amino-2-deoxy-D-glucuronate => UDP-2-acetamido-2-deoxy-alpha-D-ribo-hex-3-uluronate. UDP-N-acetyl-2-amino-2-deoxy-D-glucuronate + NAD+ <=> UDP-2-acetamido-2-deoxy-alpha-D-ribo-hex-3-uluronate + NADH + H+ (R10140, EC 1.1.1.335). Catalysed by UDP-N-acetyl-2-amino-2-deoxyglucuronate dehydrogenase: Mmc1_2424.
3. UDP-2-acetamido-2-deoxy-alpha-D-ribo-hex-3-uluronate => UDP-2-acetamido-3-amino-2,3-dideoxy-alpha-D-glucuronate. UDP-2-acetamido-2-deoxy-alpha-D-ribo-hex-3-uluronate + L-Glutamate <=> UDP-2-acetamido-3-amino-2,3-dideoxy-alpha-D-glucuronate + 2-Oxoglutarate (R10141, EC 2.6.1.98). Catalysed by UDP-2-acetamido-2-deoxy-ribo-hexuluronate aminotransferase: Mmc1_3738.
4. UDP-2-acetamido-3-amino-2,3-dideoxy-alpha-D-glucuronate => UDP-2,3-diacetamido-2,3-dideoxy-alpha-D-glucuronate. Reaction R10100. No gene is listed for this step.
5. UDP-2,3-diacetamido-2,3-dideoxy-alpha-D-glucuronate => UDP-2,3-diacetamido-2,3-dideoxy-alpha-D-mannuronate. Reaction R09600. No gene is listed for this step.

[UDP-MurNAc biosynthesis, anhMurNAc => UDP-MurNAc (module M00996, partly present)]
1. 1,6-Anhydro-N-acetyl-beta-muramate => N-Acetylmuramic acid 6-phosphate. ATP + 1,6-Anhydro-N-acetyl-beta-muramate + H2O <=> ADP + N-Acetylmuramic acid 6-phosphate (R12755, EC 2.7.1.170). Catalysed by anhydro-N-acetylmuramic acid kinase: Mmc1_2334.
2. N-Acetylmuramic acid 6-phosphate => N-Acetylmuramate. Reaction R11785. No gene is listed for this step.
3. N-Acetylmuramate => N-Acetylmuramic acid alpha-1-phosphate. N-Acetylmuramate + ATP <=> N-Acetylmuramic acid alpha-1-phosphate + ADP (R11024, EC 2.7.1.221). Catalysed by N-acetylmuramate 1-kinase: Mmc1_0962.
4. N-Acetylmuramic acid alpha-1-phosphate => UDP-N-acetylmuramate. N-Acetylmuramic acid alpha-1-phosphate + UTP <=> UDP-N-acetylmuramate + Diphosphate (R11025, EC 2.7.7.99). Catalysed by N-acetyl-alpha-D-muramate 1-phosphate uridylyltransferase: Mmc1_0963.

[UDP-Glc biosynthesis, Glc => UDP-Glc (module M00549, partly present)]
1. alpha-D-Glucose => alpha-D-Glucose 6-phosphate. Reaction R01786 or R02189. No gene is listed for this step.
2. alpha-D-Glucose 6-phosphate => D-Glucose 1-phosphate. D-Glucose 1-phosphate <=> alpha-D-Glucose 6-phosphate (R00959, EC 5.4.2.2). Catalysed by phosphoglucomutase: Mmc1_3433; phosphomannomutase / phosphoglucomutase: Mmc1_0332.
3. D-Glucose 1-phosphate => UDP-glucose. UTP + D-Glucose 1-phosphate <=> Diphosphate + UDP-glucose (R00289, EC 2.7.7.9). Catalysed by UTP--glucose-1-phosphate uridylyltransferase: Mmc1_0335.

[CMP-Leg5Ac7Ac biosynthesis, UDP-BacNAc4NAc => CMP-Leg5Ac7Ac (module M01011, partly present)]
1. UDP-N,N'-diacetylbacillosamine => 2,4-Diacetamido-2,4,6-trideoxy-D-mannopyranose. Reaction R10187. No gene is listed for this step.
2. 2,4-Diacetamido-2,4,6-trideoxy-D-mannopyranose => N,N'-Diacetyllegionaminate. 2,4-Diacetamido-2,4,6-trideoxy-D-mannopyranose + Phosphoenolpyruvate + H2O <=> N,N'-Diacetyllegionaminate + Orthophosphate (R10304, EC 2.5.1.101). Catalysed by N,N'-diacetyllegionaminate synthase: Mmc1_0562.
3. N,N'-Diacetyllegionaminate => CMP-N,N'-diacetyllegionaminate. CTP + N,N'-Diacetyllegionaminate <=> CMP-N,N'-diacetyllegionaminate + Diphosphate (R10182, EC 2.7.7.82). Catalysed by CMP-N,N'-diacetyllegionaminic acid synthase: Mmc1_0559.

[Further reactions]
UDP-N-acetyl-alpha-D-glucosamine => UDP-2-acetamido-2,6-dideoxy-beta-L-arabino-hexos-4-ulose. UDP-N-acetyl-alpha-D-glucosamine <=> UDP-2-acetamido-2,6-dideoxy-beta-L-arabino-hexos-4-ulose + H2O (R09697, EC 4.2.1.115). Catalysed by UDP-N-acetylglucosamine 4,6-dehydratase: Mmc1_2409.
Pseudaminic acid => CMP-pseudaminic acid. Pseudaminic acid + CTP <=> CMP-pseudaminic acid + Diphosphate (R09843, EC 2.7.7.81). Catalysed by pseudaminic acid cytidylyltransferase: Mmc1_2414.
CDP-4-dehydro-6-deoxy-D-glucose => CDP-4-dehydro-3,6-dideoxy-D-glucose. CDP-4-dehydro-3,6-dideoxy-D-glucose + NAD+ + H2O <=> CDP-4-dehydro-6-deoxy-D-glucose + NADH + H+ (R03391, EC 1.17.1.1). Catalysed by CDP-4-dehydro-6-deoxyglucose reductase, E1: Mmc1_2449.
CDP-4-dehydro-6-deoxy-D-glucose => CDP-4-dehydro-3,6-dideoxy-D-glucose. CDP-4-dehydro-3,6-dideoxy-D-glucose + NADP+ + H2O <=> CDP-4-dehydro-6-deoxy-D-glucose + NADPH + H+ (R03392, EC 1.17.1.1). Catalysed by CDP-4-dehydro-6-deoxyglucose reductase, E1: Mmc1_2449.
CDP-3,6-dideoxy-D-glucose <=> CDP-3,6-dideoxy-D-mannose (R04266, EC 5.1.3.10). Catalysed by CDP-paratose 2-epimerase: Mmc1_2871, Mmc1_2872.
UDP-N-acetyl-D-galactosamine => UDP-N-acetyl-D-galactosaminuronic acid. UDP-N-acetyl-D-galactosamine + 2 NAD+ + H2O <=> UDP-N-acetyl-D-galactosaminuronic acid + 2 NADH + 2 H+ (R06894, EC 1.1.1.-). Catalysed by UDP-N-acetyl-D-glucosamine/UDP-N-acetyl-D-galactosamine dehydrogenase: Mmc1_1493.
GDP-4-dehydro-6-deoxy-D-mannose => GDP-4-dehydro-3,6-dideoxy-alpha-D-mannose. GDP-4-dehydro-6-deoxy-D-mannose + L-Glutamate <=> GDP-4-dehydro-3,6-dideoxy-alpha-D-mannose + 2-Oxoglutarate + Ammonia (R11409, EC 4.2.1.168). Catalysed by GDP-4-dehydro-6-deoxy-alpha-D-mannose 3-dehydratase: Mmc1_0616.
GDP-4-dehydro-6-deoxy-D-mannose => GDP-L-fucose. GDP-L-fucose + NADP+ <=> GDP-4-dehydro-6-deoxy-D-mannose + NADPH + H+ (R05692, EC 1.1.1.271). Catalysed by GDP-L-fucose synthase: Mmc1_3315.
UDP-glucuronate <=> UDP-D-galacturonate (R01385, EC 5.1.3.6). Catalysed by UDP-glucuronate 4-epimerase: Mmc1_2116.
UDP-N-acetyl-alpha-D-glucosamine <=> UDP-N-acetyl-D-mannosamine (R00420, EC 5.1.3.14). Catalysed by UDP-N-acetylglucosamine 2-epimerase (non-hydrolysing): Mmc1_0561, Mmc1_0587.
UDP-glucose <=> UDP-alpha-D-galactose (R00291, EC 5.1.3.2). Catalysed by UDP-glucose 4-epimerase: Mmc1_0160, Mmc1_1063.
D-Glucose 1-phosphate => ADP-glucose. ATP + D-Glucose 1-phosphate <=> Diphosphate + ADP-glucose (R00948, EC 2.7.7.27). Catalysed by glucose-1-phosphate adenylyltransferase: Mmc1_1522.
alpha-D-Glucose 6-phosphate <=> D-Fructose 6-phosphate (R13199, EC 5.3.1.9). Catalysed by glucose-6-phosphate isomerase: Mmc1_1935.
N-Acetyl-D-glucosamine => N-Acetyl-alpha-D-glucosamine 1-phosphate. N-Acetyl-D-glucosamine + ATP <=> N-Acetyl-alpha-D-glucosamine 1-phosphate + ADP (R08968, EC 2.7.1.162, 2.7.1.-). Catalysed by N-acetylmuramate 1-kinase: Mmc1_0962.
D-Fructose => D-Fructose 6-phosphate. ATP + D-Fructose <=> ADP + D-Fructose 6-phosphate (R00760, EC 2.7.1.4). Catalysed by fructokinase: Mmc1_0940.

[Modules complete in this genome]
CMP-KDO biosynthesis, ribulose-5P => CMP-KDO (M00063)
ADP-LDmanHep biosynthesis, sedoheptulose-7P => ADP-LDmanHep (M00064)
dTDP-L-Rha biosynthesis, Glc-1P => dTDP-L-Rha (M00793)
UDP-GlcNAc biosynthesis, prokaryotes, Fru-6P => UDP-GlcNAc (M00909)
UDP-MurNAc biosynthesis, Fru-6P => UDP-MurNAc (M00995)
GDP-L-Fuc biosynthesis, GDP-Man => GDP-L-Fuc (M01016)
UDP-Xyl/L-Ara biosynthesis, UDP-Glc => UDP-Xyl => UDP-L-Ala (M00997)
UDP-GlcA/GalA biosynthesis, UDP-Glc => UDP-GlcA => UDP-GalA (M00999)
GDP-D-Rha4N biosynthesis, Fru-6P => GDP-D-Rha4N (M01006)
GDP-Man biosynthesis, Fru-6P => GDP-Man (M01000)
